Amino acids and related molecules in Weissella paramesenteroides ATCC 33313
Subsystem of EMBL GEMs Weissella paramesenteroides ATCC 33313, a genome-scale metabolic model of Weissella paramesenteroides ATCC 33313. It holds 9 reactions and 7 genes.
The model file names no subsystems; reactions are grouped by the subsystem or pathway that their identifiers have in BiGG, VMH, KEGG or MetaCyc, so a group may be only a fragment of its pathway.

1. Tetrahydrodipicolinate acetyltransferase (APATi), EC 2.3.1.-, 2.3.1.89
   Acetyl-CoA + H2O + 2,3,4,5-Tetrahydrodipicolinate → Coenzyme A + N Acetyl L 2 amino 6 oxopimelate  (cytosol)
   Genes: WP_002827565.1

2. Acetyl L L diaminopimelate aminotransferase (APTA1i)
   L-Glutamate + N Acetyl L 2 amino 6 oxopimelate → 2-Oxoglutarate + N6 Acetyl LL 2 6 diaminopimelate  (cytosol)
   Genes: WP_002828245.1

3. N6 acetyl LL 2 6 diaminoheptanedioate amidohydrolase (ADPDA)
   H2O + N6 Acetyl LL 2 6 diaminopimelate ⇌ LL-2,6-Diaminoheptanedioate + Acetate  (cytosol)
   Genes: WP_002827564.1

4. O succinylhomoserine lyase  methanethiol (SHSL3), EC 4.2.99.9
   O-Succinyl-L-homoserine + Methanethiol → H+ + L-Methionine + Succinate  (cytosol)
   Genes: WP_002828294.1

5. L methionine R oxide  H2O2 (METSR_R2)
   Hydrogen peroxide + L-Methionine → H2O + L methionine R oxide  (cytosol)
   Genes: WP_002827486.1

6. L methionine R oxide reductase  trdrd (METSR_R1)
   Reduced thioredoxin + L methionine R oxide → H2O + L-Methionine + Oxidized thioredoxin  (cytosol)
   Genes: WP_002827486.1

7. L methionine S oxide reductase  H2O2 (METSR_S2)
   Hydrogen peroxide + L-Methionine → H2O + L Methionine S oxide  (cytosol)
   Genes: WP_002827487.1

8. L methionine S oxide reductase  trdrd (METSR_S1), EC 1.8.4.13, 1.8.4.14
   Reduced thioredoxin + L Methionine S oxide → H2O + L-Methionine + Oxidized thioredoxin  (cytosol)
   Genes: WP_002827487.1

9. Tryptophanase  L cysteine (TRPAS1), EC 4.4.1.1, 4.4.1.28, 4.4.1.8
   L-Cysteine + H2O → H+ + Hydrogen sulfide + Ammonium + Pyruvate  (cytosol)
   Genes: WP_002828836.1